One subsystem of BiGG (Jingyi-Cai/OptME), a genome-scale metabolic model of an organism or community that the file does not name: 3 reactions.
The model file names no subsystems; reactions are grouped by the subsystem or pathway that their identifiers have in BiGG, VMH, KEGG or MetaCyc, so a group may be only a fragment of its pathway.

reaction | equation | compartment | EC | gene rule | PMID
Glyoxalase I; Ni-dependent | (R)-S-Lactoylglutathione ⇌ Reduced glutathione + Methylglyoxal | cytosol | 4.4.1.5 | - | -
Phosphoribulokinase | ATP + D-Ribulose 5-phosphate → ADP + H+ + D-Ribulose 1,5-bisphosphate | cytosol | 2.7.1.19 | - | -
Phosphoketolase (fructose-6-phosphate utilizing) | D-Fructose 6-phosphate + Phosphate → Acetyl phosphate + D-Erythrose 4-phosphate + H2O | cytosol | - | - | -

Subsystem: Calvin cycle/Pentose phosphate pathway